Tyrosine metabolism in Streptococcus mutans SA41
Subsystem of AGORA2 Streptococcus mutans SA41, a genome-scale metabolic model of Streptococcus mutans SA41, version 2.01. It holds 5 reactions and 12 genes.

reaction | equation | compartment | EC | gene rule | PMID
3, 4-Dihydroxyphenylethyleneglycol:NAD+ Oxidoreductase | 3,4-Dihydroxymandelaldehyde + H+ + NADH ⇌ 3,4-Dihydroxyphenylethyleneglycol + NAD+ | cytosol | 1.1.1.1 | SMU104_RS01005 or SMU104_RS01200 | -
prephenate dehydrogenase | NAD+ + Prephenate → 3-(4-hydroxyphenyl)pyruvate + CO2 + NADH | cytosol | 1.3.1.12 | 857103.3.1540_15.peg | -
Tyrosine Transaminase | 2-Oxoglutarate + L-tyrosine ⇌ 3-(4-hydroxyphenyl)pyruvate + L-glutamate | cytosol | 2.6.1.1, 2.6.1.5, 2.6.1.57, 2.6.1.9 | 857103.3.1249_21.peg or 857103.3.1261_21.peg or 857103.3.1276_20.peg or 857103.3.1788_18.peg or 857103.3.979_21.peg | -
PrephenateNADP+ oxidoreductase(decarboxylating) | NADP+ + Prephenate → 3-(4-hydroxyphenyl)pyruvate + CO2 + NADPH | cytosol | 1.3.1.13 | SMU104_RS01920 or WP_002267406.1 | -
ATP:[protein]-L-tyrosine O-phosphotransferase (receptor-type) | ATP + H+ + Protein tyrosine ⇌ Protein Tyrosine Phosphate + ADP | cytosol | - | WP_002266955.1 or WP_002263236.1 | -